Pathway: Galactose metabolism - Lacticaseibacillus paracasei LC2W
KEGG pathway lce00052
Organism: Lacticaseibacillus paracasei LC2W (Prokaryotes > Bacteria > Bacilli > Lacticaseibacillus)
Derived from the reference map by orthology, which does not show that the pathway is active here.
Class: Metabolism > Carbohydrate metabolism

[Galactose degradation, Leloir pathway, galactose => alpha-D-glucose-1P (module M00632, complete in this genome)]
Step 1: D-Galactose <=> alpha-D-Galactose (R10619, EC 5.1.3.3). Catalysed by aldose 1-epimerase: LC2W_0739.
Step 2: alpha-D-Galactose => alpha-D-Galactose 1-phosphate. ATP + alpha-D-Galactose <=> ADP + alpha-D-Galactose 1-phosphate (R01092, EC 2.7.1.6). Catalysed by galactokinase: galK (LC2W_0735).
Step 3: alpha-D-Galactose 1-phosphate + UDP-glucose <=> UDP-alpha-D-galactose + D-Glucose 1-phosphate. UDP-glucose + alpha-D-Galactose 1-phosphate <=> D-Glucose 1-phosphate + UDP-alpha-D-galactose (R00955, EC 2.7.7.12). Catalysed by UDPglucose--hexose-1-phosphate uridylyltransferase: LC2W_0737.
Step 4: UDP-alpha-D-galactose <=> UDP-glucose. UDP-glucose <=> UDP-alpha-D-galactose (R00291, EC 5.1.3.2). Catalysed by UDP-glucose 4-epimerase: galE (LC2W_0736), LC2W_2136.

[Further reactions]
D-Tagatose 6-phosphate <=> D-Tagatose 1,6-bisphosphate. D-Tagatose 6-phosphate + ATP <=> D-Tagatose 1,6-bisphosphate + ADP (R03236, EC 2.7.1.11, 2.7.1.144). Catalysed by 6-phosphofructokinase 1: pfkA (LC2W_1528); tagatose 6-phosphate kinase: LC2W_0747.
D-Tagatose 1,6-bisphosphate <=> Glycerone phosphate + D-Glyceraldehyde 3-phosphate (R01069, EC 4.1.2.40). Catalysed by tagatose 1,6-diphosphate aldolase: LC2W_0748, LC2W_2750.
D-Tagatose 6-phosphate <=> D-Tagatose 1,6-bisphosphate. CTP + D-Tagatose 6-phosphate <=> CDP + D-Tagatose 1,6-bisphosphate (R03237, EC 2.7.1.11). Catalysed by 6-phosphofructokinase 1: pfkA.
D-Tagatose 6-phosphate <=> D-Tagatose 1,6-bisphosphate. UTP + D-Tagatose 6-phosphate <=> UDP + D-Tagatose 1,6-bisphosphate (R03238, EC 2.7.1.11). Catalysed by 6-phosphofructokinase 1: pfkA.
D-Tagatose 6-phosphate <=> D-Tagatose 1,6-bisphosphate. ITP + D-Tagatose 6-phosphate <=> IDP + D-Tagatose 1,6-bisphosphate (R03239, EC 2.7.1.11). Catalysed by 6-phosphofructokinase 1: pfkA.
Galactitol => Galactitol 1-phosphate. Galactitol + Protein N(pi)-phospho-L-histidine <=> Galactitol 1-phosphate + Protein histidine (R05570, EC 2.7.1.200). Catalysed by galactitol PTS system EIIA component: LC2W_2749, tagT (LC2W_2839), LC2W_2952; galactitol PTS system EIIB component: LC2W_2951; galactitol PTS system EIIC component: LC2W_2837, LC2W_2950.
alpha-D-Glucose <=> alpha-D-Glucose 6-phosphate. ATP + alpha-D-Glucose <=> ADP + alpha-D-Glucose 6-phosphate (R01786, EC 2.7.1.2). Catalysed by glucokinase: LC2W_1833.
Lactose => Lactose 6'-phosphate. Protein N(pi)-phospho-L-histidine + Lactose <=> Protein histidine + Lactose 6'-phosphate (R04393, EC 2.7.1.207). Catalysed by lactose PTS system EIIA component: celCD (LC2W_0734), lacF (LC2W_p08); lactose PTS system EIICB component: LC2W_0732, lacE (LC2W_p06).
Lactose 6'-phosphate => D-Galactose 6-phosphate. Lactose 6'-phosphate + H2O <=> beta-D-Glucose + D-Galactose 6-phosphate (R03256, EC 3.2.1.85). Catalysed by 6-phospho-beta-galactosidase: LC2W_0733, LC2W_p07.
D-Galactose 6-phosphate <=> D-Tagatose 6-phosphate (R03240, EC 5.3.1.26). Catalysed by galactose-6-phosphate isomerase: LC2W_0749, LC2W_0750.
Galactan => D-Galactose. Galactan + H2O <=> D-Galactose + Galactan (R01105, EC 3.2.1.23). Catalysed by beta-galactosidase: LC2W_0280.
alpha-D-Galactosyl-(1->3)-1D-myo-inositol <=> D-Galactose + myo-Inositol. alpha-D-Galactosyl-(1->3)-1D-myo-inositol + H2O <=> myo-Inositol + D-Galactose (R01194, EC 3.2.1.22). Catalysed by alpha-galactosidase: LC2W_1196, LC2W_2218.
Raffinose => Sucrose. Raffinose + H2O <=> D-Galactose + Sucrose (R01103, EC 3.2.1.22). Catalysed by alpha-galactosidase: LC2W_1196, LC2W_2218.
Sucrose => D-Glucose + D-Fructose. Sucrose + H2O <=> D-Fructose + D-Glucose (R00801, EC 3.2.1.10, 3.2.1.20, 3.2.1.26). Catalysed by oligo-1,6-glucosidase: LC2W_0478, LC2W_2843; alpha-glucosidase: LC2W_1130; beta-fructofuranosidase: LC2W_2248.
Raffinose => Melibiose. Raffinose + H2O <=> Melibiose + D-Fructose (R02410, EC 3.2.1.26). Catalysed by beta-fructofuranosidase: LC2W_2248.
Melibiose => D-Galactose + D-Glucose. Melibiose + H2O <=> D-Galactose + D-Glucose (R01101, EC 3.2.1.22). Catalysed by alpha-galactosidase: LC2W_1196, LC2W_2218.
Stachyose => D-Galactose + Raffinose. Stachyose + H2O <=> Raffinose + D-Galactose (R03634, EC 3.2.1.22). Catalysed by alpha-galactosidase: LC2W_1196, LC2W_2218.
Stachyose => D-Gal alpha 1->6D-Gal alpha 1->6D-Glucose. Stachyose + H2O <=> D-Gal alpha 1->6D-Gal alpha 1->6D-Glucose + D-Fructose (R03635, EC 3.2.1.26). Catalysed by beta-fructofuranosidase: LC2W_2248.
D-Gal alpha 1->6D-Gal alpha 1->6D-Glucose => Melibiose + D-Galactose. D-Gal alpha 1->6D-Gal alpha 1->6D-Glucose + H2O <=> D-Galactose + Melibiose (R05549, EC 3.2.1.22). Catalysed by alpha-galactosidase: LC2W_1196, LC2W_2218.
D-Glucose 1-phosphate <=> UDP-glucose. UTP + D-Glucose 1-phosphate <=> Diphosphate + UDP-glucose (R00289, EC 2.7.7.9). Catalysed by UTP--glucose-1-phosphate uridylyltransferase: gtaB (LC2W_1256).
D-Glucose 1-phosphate <=> alpha-D-Glucose 6-phosphate (R00959, EC 5.4.2.2). Catalysed by phosphoglucomutase: LC2W_1049.
3-beta-D-Galactosyl-sn-glycerol <=> Glycerol + D-Galactose. 3-beta-D-Galactosyl-sn-glycerol + H2O <=> D-Galactose + Glycerol (R01104, EC 3.2.1.22). Catalysed by alpha-galactosidase: LC2W_1196, LC2W_2218.
Epimelibiose <=> D-Mannose + D-Galactose. Epimelibiose + H2O <=> D-Mannose + D-Galactose (R01329, EC 3.2.1.22). Catalysed by alpha-galactosidase: LC2W_1196, LC2W_2218.
Melibiitol <=> D-Sorbitol + D-Galactose. Melibiitol + H2O <=> D-Sorbitol + D-Galactose (R02926, EC 3.2.1.22). Catalysed by alpha-galactosidase: LC2W_1196, LC2W_2218.
N-Acetyl-D-galactosamine => N-Acetyl-D-galactosamine 6-phosphate. N-Acetyl-D-galactosamine + Protein N(pi)-phospho-L-histidine <=> N-Acetyl-D-galactosamine 6-phosphate + Protein histidine (R08366, EC 2.7.1.-). Catalysed by N-acetylgalactosamine PTS system EIIA component: LC2W_0439, agaF (LC2W_2854); N-acetylgalactosamine PTS system EIIB component: LC2W_2857; N-acetylgalactosamine PTS system EIIC component: LC2W_2856; N-acetylgalactosamine PTS system EIID component: LC2W_2855.
D-Galactosamine 6-phosphate => D-Tagatose 6-phosphate. D-Galactosamine 6-phosphate + H2O <=> D-Tagatose 6-phosphate + Ammonia (R08365, EC 3.5.99.-). Catalysed by D-galactosamine 6-phosphate deaminase/isomerase: LC2W_0278.
D-Galactosamine => D-Galactosamine 6-phosphate. D-Galactosamine + Protein N(pi)-phospho-L-histidine <=> D-Galactosamine 6-phosphate + Protein histidine (R08367, EC 2.7.1.-). Catalysed by N-acetylgalactosamine PTS system EIIA component: LC2W_0439, agaF.

[Modules complete in this genome]
Galactose degradation, Leloir pathway, galactose => alpha-D-glucose-1P (M00632)
UDP-Gal biosynthesis, Gal => UDP-Gal (M00554)
